Pathway: Biosynthesis of cofactors - Vibrio astriarenae (part 1 of 2)
KEGG pathway vas01240
Organism: Vibrio astriarenae (Prokaryotes > Bacteria > other Gammaproteobacteria > Vibrio)
Derived from the reference map by orthology, which does not show that the pathway is active here.
Class: Pathway map

## Heme biosynthesis, plants and bacteria, glutamate => heme (module M00121, complete in this genome)
1) L-Glutamate => L-Glutamyl-tRNA(Glu). tRNA(Glu) + L-Glutamate + ATP <=> L-Glutamyl-tRNA(Glu) + Diphosphate + AMP (R05578, EC 6.1.1.17). Catalysed by glutamyl-tRNA synthetase: gltX (GT360_10675).
2) L-Glutamyl-tRNA(Glu) => (S)-4-Amino-5-oxopentanoate. L-Glutamyl-tRNA(Glu) + NADPH + H+ <=> (S)-4-Amino-5-oxopentanoate + tRNA(Glu) + NADP+ (R04109, EC 1.2.1.70). Catalysed by glutamyl-tRNA reductase: hemA (GT360_04200).
3) (S)-4-Amino-5-oxopentanoate => 5-Aminolevulinate. 5-Aminolevulinate <=> (S)-4-Amino-5-oxopentanoate (R02272, EC 5.4.3.8). Catalysed by glutamate-1-semialdehyde 2,1-aminomutase: hemL (GT360_11870).
4) 5-Aminolevulinate => Porphobilinogen. 2 5-Aminolevulinate <=> Porphobilinogen + 2 H2O (R00036, EC 4.2.1.24). Catalysed by porphobilinogen synthase: hemB (GT360_14350).
5) Porphobilinogen => Hydroxymethylbilane. 4 Porphobilinogen + H2O <=> Hydroxymethylbilane + 4 Ammonia (R00084, EC 2.5.1.61). Catalysed by hydroxymethylbilane synthase: hemC (GT360_00735).
6) Hydroxymethylbilane => Uroporphyrinogen III. Hydroxymethylbilane <=> Uroporphyrinogen III + H2O (R03165, EC 4.2.1.75). Catalysed by uroporphyrinogen-III synthase: GT360_00730.
7) Uroporphyrinogen III => Coproporphyrinogen III. Uroporphyrinogen III <=> Coproporphyrinogen III + 4 CO2 (R03197, EC 4.1.1.37). Catalysed by uroporphyrinogen decarboxylase: hemE (GT360_13125).
8) Coproporphyrinogen III => Protoporphyrinogen IX. Coproporphyrinogen III + Oxygen <=> Protoporphyrinogen IX + 2 CO2 + 2 H2O (R03220, EC 1.3.3.3). Catalysed by coproporphyrinogen III oxidase: hemF (GT360_00440). Alternatively: Coproporphyrinogen III + 2 S-Adenosyl-L-methionine <=> Protoporphyrinogen IX + 2 CO2 + 2 L-Methionine + 2 5'-Deoxyadenosine (R06895, EC 1.3.98.3). Catalysed by oxygen-independent coproporphyrinogen III oxidase: hemN (GT360_14310).
9) Protoporphyrinogen IX => Protoporphyrin. Protoporphyrinogen IX + 3 Quinone <=> Protoporphyrin + 3 Hydroquinone (R09489, EC 1.3.5.3). Catalysed by menaquinone-dependent protoporphyrinogen oxidase: hemG (GT360_00160).
10) Protoporphyrin => Heme. Protoporphyrin + Fe2+ <=> Heme + 2 H+ (R00310, EC 4.98.1.1). Catalysed by protoporphyrin/coproporphyrin ferrochelatase: GT360_04145.

## Cobalamin biosynthesis, cobyrinate a,c-diamide => cobalamin (module M00122, complete in this genome)
1) Cob(II)yrinate a,c diamide => Adenosyl cobyrinate a,c diamide. 2 ATP + 2 Cob(II)yrinate a,c diamide + [Reduced NADPH---hemoprotein reductase] <=> 2 Triphosphate + 2 Adenosyl cobyrinate a,c diamide + [Oxidized NADPH---hemoprotein reductase] (R12184, EC 2.5.1.17). Catalysed by cob(I)alamin adenosyltransferase: cobO (GT360_09915).
2) Adenosyl cobyrinate a,c diamide => Adenosyl cobyrinate hexaamide. Adenosyl cobyrinate a,c diamide + 4 L-Glutamine + 4 ATP + 4 H2O <=> Adenosyl cobyrinate hexaamide + 4 L-Glutamate + 4 Orthophosphate + 4 ADP (R05225, EC 6.3.5.10). Catalysed by adenosylcobyric acid synthase: GT360_16995.
3) Adenosyl cobyrinate hexaamide => Adenosyl cobinamide. ATP + Adenosyl cobyrinate hexaamide + (R)-1-Aminopropan-2-ol <=> ADP + Orthophosphate + Adenosyl cobinamide (R07302, EC 6.3.1.10). Catalysed by adenosylcobinamide-phosphate synthase: GT360_11595.
4) Adenosyl cobinamide => Adenosyl cobinamide phosphate. Adenosyl cobinamide + ATP <=> Adenosyl cobinamide phosphate + ADP (R05221, EC 2.7.1.156). Catalysed by adenosylcobinamide kinase / adenosylcobinamide-phosphate guanylyltransferase: cobU (GT360_07545). Alternatively: Adenosyl cobinamide + GTP <=> Adenosyl cobinamide phosphate + GDP (R06558, EC 2.7.1.156). Catalysed by adenosylcobinamide kinase / adenosylcobinamide-phosphate guanylyltransferase: cobU.
- Alternative to steps 3-4: Adenosyl cobyrinate hexaamide => Adenosyl cobinamide phosphate. Adenosyl cobyrinate hexaamide + D-1-Aminopropan-2-ol O-phosphate + ATP <=> Adenosyl cobinamide phosphate + ADP + Orthophosphate (R06529, EC 6.3.1.10). Catalysed by adenosylcobinamide-phosphate synthase: GT360_11595.
5) Adenosyl cobinamide phosphate => Adenosine-GDP-cobinamide. Adenosyl cobinamide phosphate + GTP <=> Adenosine-GDP-cobinamide + Diphosphate (R05222, EC 2.7.7.62). Catalysed by adenosylcobinamide kinase / adenosylcobinamide-phosphate guanylyltransferase: cobU.
6) New starting compound: Dimethylbenzimidazole => N1-(5-Phospho-alpha-D-ribosyl)-5,6-dimethylbenzimidazole. Nicotinate D-ribonucleotide + Dimethylbenzimidazole <=> Nicotinate + N1-(5-Phospho-alpha-D-ribosyl)-5,6-dimethylbenzimidazole + H+ (R04148, EC 2.4.2.21). Catalysed by nicotinate-nucleotide--dimethylbenzimidazole phosphoribosyltransferase: cobT (GT360_07555).
7) N1-(5-Phospho-alpha-D-ribosyl)-5,6-dimethylbenzimidazole => alpha-Ribazole. N1-(5-Phospho-alpha-D-ribosyl)-5,6-dimethylbenzimidazole + H2O <=> alpha-Ribazole + Orthophosphate (R04594, EC 3.1.3.73). Catalysed by alpha-ribazole phosphatase: GT360_07540.
8) Adenosine-GDP-cobinamide + alpha-Ribazole => Cobamide coenzyme. Cobamide coenzyme + GMP <=> Adenosine-GDP-cobinamide + alpha-Ribazole (R05223, EC 2.7.8.26). Catalysed by adenosylcobinamide-GDP ribazoletransferase: GT360_07550.

## Riboflavin biosynthesis, plants and bacteria, GTP => riboflavin/FMN/FAD (module M00125, complete in this genome)
1) GTP => 2,5-Diamino-6-(5-phospho-D-ribosylamino)pyrimidin-4(3H)-one. GTP + 4 H2O <=> Formate + 2,5-Diamino-6-(5-phospho-D-ribosylamino)pyrimidin-4(3H)-one + 2 Orthophosphate (R00425, EC 3.5.4.25). Catalysed by GTP cyclohydrolase II: ribA (GT360_05375); 3,4-dihydroxy 2-butanone 4-phosphate synthase / GTP cyclohydrolase II: ribB (GT360_10950).
2) 2,5-Diamino-6-(5-phospho-D-ribosylamino)pyrimidin-4(3H)-one => 5-Amino-6-(5'-phosphoribosylamino)uracil. 2,5-Diamino-6-(5-phospho-D-ribosylamino)pyrimidin-4(3H)-one + H2O <=> 5-Amino-6-(5'-phosphoribosylamino)uracil + Ammonia (R03459, EC 3.5.4.26). Catalysed by diaminohydroxyphosphoribosylaminopyrimidine deaminase / 5-amino-6-(5-phosphoribosylamino)uracil reductase: ribD (GT360_10960).
3) 5-Amino-6-(5'-phosphoribosylamino)uracil => 5-Amino-6-(5'-phospho-D-ribitylamino)uracil. 5-Amino-6-(5'-phospho-D-ribitylamino)uracil + NADP+ <=> 5-Amino-6-(5'-phosphoribosylamino)uracil + NADPH + H+ (R03458, EC 1.1.1.193). Catalysed by diaminohydroxyphosphoribosylaminopyrimidine deaminase / 5-amino-6-(5-phosphoribosylamino)uracil reductase: ribD.
4) 5-Amino-6-(5'-phospho-D-ribitylamino)uracil => 5-Amino-6-(1-D-ribitylamino)uracil. 5-Amino-6-(5'-phospho-D-ribitylamino)uracil + H2O <=> 5-Amino-6-(1-D-ribitylamino)uracil + Orthophosphate (R07280, EC 3.1.3.104). Catalysed by FMN hydrolase / 5-amino-6-(5-phospho-D-ribitylamino)uracil phosphatase: yigB (GT360_00775).
5) New starting compound: D-Ribulose 5-phosphate => L-3,4-Dihydroxybutan-2-one 4-phosphate. D-Ribulose 5-phosphate <=> L-3,4-Dihydroxybutan-2-one 4-phosphate + Formate (R07281, EC 4.1.99.12). Catalysed by 3,4-dihydroxy 2-butanone 4-phosphate synthase: GT360_16220; 3,4-dihydroxy 2-butanone 4-phosphate synthase / GTP cyclohydrolase II: ribB.
6) 5-Amino-6-(1-D-ribitylamino)uracil + L-3,4-Dihydroxybutan-2-one 4-phosphate => 6,7-Dimethyl-8-(D-ribityl)lumazine. 5-Amino-6-(1-D-ribitylamino)uracil + L-3,4-Dihydroxybutan-2-one 4-phosphate <=> 6,7-Dimethyl-8-(D-ribityl)lumazine + 2 H2O + Orthophosphate (R04457, EC 2.5.1.78). Catalysed by 6,7-dimethyl-8-ribityllumazine synthase: ribE (GT360_10945).
7) 6,7-Dimethyl-8-(D-ribityl)lumazine => Riboflavin. 2 6,7-Dimethyl-8-(D-ribityl)lumazine <=> Riboflavin + 5-Amino-6-(1-D-ribitylamino)uracil (R00066, EC 2.5.1.9). Catalysed by riboflavin synthase: GT360_07500, GT360_10955.
8) Riboflavin => FMN. ATP + Riboflavin <=> ADP + FMN (R00549, EC 2.7.1.26). Catalysed by riboflavin kinase / FMN adenylyltransferase: ribF (GT360_02955).
9) FMN => FAD. ATP + FMN <=> Diphosphate + FAD (R00161, EC 2.7.7.2). Catalysed by riboflavin kinase / FMN adenylyltransferase: ribF.

## Menaquinone biosynthesis, chorismate (+ polyprenyl-PP) => menaquinol (module M00116, complete in this genome)
1) Chorismate <=> Isochorismate (R01717, EC 5.4.4.2). Catalysed by menaquinone-specific isochorismate synthase: GT360_04875.
2) Isochorismate => 2-Succinyl-5-enolpyruvyl-6-hydroxy-3-cyclohexene-1-carboxylate. Isochorismate + 2-Oxoglutarate <=> 2-Succinyl-5-enolpyruvyl-6-hydroxy-3-cyclohexene-1-carboxylate + CO2 (R08165, EC 2.2.1.9). Catalysed by 2-succinyl-5-enolpyruvyl-6-hydroxy-3-cyclohexene-1-carboxylate synthase: GT360_04880, GT360_13435.
3) 2-Succinyl-5-enolpyruvyl-6-hydroxy-3-cyclohexene-1-carboxylate => (1R,6R)-6-Hydroxy-2-succinylcyclohexa-2,4-diene-1-carboxylate. 2-Succinyl-5-enolpyruvyl-6-hydroxy-3-cyclohexene-1-carboxylate <=> (1R,6R)-6-Hydroxy-2-succinylcyclohexa-2,4-diene-1-carboxylate + Pyruvate (R08166, EC 4.2.99.20). Catalysed by 2-succinyl-6-hydroxy-2,4-cyclohexadiene-1-carboxylate synthase: menH (GT360_04885).
4) (1R,6R)-6-Hydroxy-2-succinylcyclohexa-2,4-diene-1-carboxylate => 2-Succinylbenzoate. 2-Succinylbenzoate + H2O <=> (1R,6R)-6-Hydroxy-2-succinylcyclohexa-2,4-diene-1-carboxylate (R04031, EC 4.2.1.113). Catalysed by o-succinylbenzoate synthase: menC (GT360_04895).
5) 2-Succinylbenzoate => 2-Succinylbenzoyl-CoA. ATP + 2-Succinylbenzoate + CoA <=> AMP + Diphosphate + 2-Succinylbenzoyl-CoA (R04030, EC 6.2.1.26). Catalysed by o-succinylbenzoate---CoA ligase: menE (GT360_04900).
6) 2-Succinylbenzoyl-CoA => 1,4-Dihydroxy-2-naphthoyl-CoA. 2-Succinylbenzoyl-CoA <=> 1,4-Dihydroxy-2-naphthoyl-CoA + H2O (R07263, EC 4.1.3.36). Catalysed by naphthoate synthase: menB (GT360_04890).
7) 1,4-Dihydroxy-2-naphthoyl-CoA => 1,4-Dihydroxy-2-naphthoate. 1,4-Dihydroxy-2-naphthoyl-CoA + H2O <=> 1,4-Dihydroxy-2-naphthoate + CoA (R07262, EC 3.1.2.28). Catalysed by 1,4-dihydroxy-2-naphthoyl-CoA hydrolase: GT360_17130.
8) 1,4-Dihydroxy-2-naphthoate + all-trans-Polyprenyl diphosphate => Demethylmenaquinol. all-trans-Polyprenyl diphosphate + 1,4-Dihydroxy-2-naphthoate <=> Demethylmenaquinol + Diphosphate + CO2 (R10757, EC 2.5.1.74). Catalysed by 1,4-dihydroxy-2-naphthoate polyprenyltransferase: GT360_13235.
9) Demethylmenaquinol => Menaquinol. Demethylmenaquinol + S-Adenosyl-L-methionine <=> Menaquinol + S-Adenosyl-L-homocysteine (R09736, EC 2.1.1.163). Catalysed by demethylmenaquinone methyltransferase / 2-methoxy-6-polyprenyl-1,4-benzoquinol methylase: ubiE (GT360_14385).

## Ubiquinone biosynthesis, prokaryotes, chorismate (+ polyprenyl-PP) => ubiquinol (module M00117, complete in this genome)
1) Chorismate <=> 4-Hydroxybenzoate. 4-Hydroxybenzoate + Pyruvate <=> Chorismate (R01302, EC 4.1.3.40). Catalysed by chorismate lyase: GT360_00915.
2) 4-Hydroxybenzoate + all-trans-Polyprenyl diphosphate => 4-Hydroxy-3-polyprenylbenzoate. all-trans-Polyprenyl diphosphate + 4-Hydroxybenzoate <=> 4-Hydroxy-3-polyprenylbenzoate + Diphosphate (R05000, EC 2.5.1.39). Catalysed by 4-hydroxybenzoate polyprenyltransferase: GT360_00920.
3) 4-Hydroxy-3-polyprenylbenzoate => 2-Polyprenylphenol. 2-Polyprenylphenol + CO2 <=> 4-Hydroxy-3-polyprenylbenzoate (R04985, EC 4.1.1.98). Catalysed by 4-hydroxy-3-polyprenylbenzoate decarboxylase: ubiD (GT360_00660); flavin prenyltransferase: GT360_01900.
4) 2-Polyprenylphenol => 2-Polyprenyl-6-hydroxyphenol. 2-Polyprenylphenol + NADPH + H+ + Oxygen <=> 2-Polyprenyl-6-hydroxyphenol + NADP+ + H2O (R08768, EC 1.14.13.240). Catalysed by 2-polyprenylphenol 6-hydroxylase: GT360_02520.
5) 2-Polyprenyl-6-hydroxyphenol => 2-Polyprenyl-6-methoxyphenol. 2-Polyprenyl-6-hydroxyphenol + S-Adenosyl-L-methionine <=> 2-Polyprenyl-6-methoxyphenol + S-Adenosyl-L-homocysteine (R08769, EC 2.1.1.222). Catalysed by 2-polyprenyl-6-hydroxyphenyl methylase / 3-demethylubiquinone-9 3-methyltransferase: ubiG (GT360_07705).
6) 2-Polyprenyl-6-methoxyphenol => 2-Methoxy-6-all-trans-polyprenyl-1,4-benzoquinol. 2-Polyprenyl-6-methoxyphenol + Oxygen <=> 2-Methoxy-6-all-trans-polyprenyl-1,4-benzoquinol + H2O (R12658, EC 1.14.13.-). Catalysed by 2-octaprenyl-6-methoxyphenol hydroxylase: ubiH (GT360_02515).
7) 2-Methoxy-6-all-trans-polyprenyl-1,4-benzoquinol => 5-Methoxy-2-methyl-3-(all-trans-polyprenyl)benzene-1,4-diol. S-Adenosyl-L-methionine + 2-Methoxy-6-all-trans-polyprenyl-1,4-benzoquinol <=> S-Adenosyl-L-homocysteine + 5-Methoxy-2-methyl-3-(all-trans-polyprenyl)benzene-1,4-diol (R09737, EC 2.1.1.201). Catalysed by demethylmenaquinone methyltransferase / 2-methoxy-6-polyprenyl-1,4-benzoquinol methylase: ubiE.
8) 5-Methoxy-2-methyl-3-(all-trans-polyprenyl)benzene-1,4-diol => 3-Demethylubiquinol. 5-Methoxy-2-methyl-3-(all-trans-polyprenyl)benzene-1,4-diol + Reduced acceptor + Oxygen <=> 3-Demethylubiquinol + Acceptor + H2O (R12067, EC 1.14.99.60). Catalysed by 3-demethoxyubiquinol 3-hydroxylase: GT360_04005.
9) 3-Demethylubiquinol => Ubiquinol. S-Adenosyl-L-methionine + 3-Demethylubiquinol <=> S-Adenosyl-L-homocysteine + Ubiquinol (R12657, EC 2.1.1.64). Catalysed by 2-polyprenyl-6-hydroxyphenyl methylase / 3-demethylubiquinone-9 3-methyltransferase: ubiG.

## Tetrahydrofolate biosynthesis, GTP => THF (module M00126, complete in this genome)
1) GTP => Formamidopyrimidine nucleoside triphosphate. GTP + H2O <=> Formamidopyrimidine nucleoside triphosphate (R00428, EC 3.5.4.16). Catalysed by GTP cyclohydrolase IA: folE (GT360_15910), folE (GT360_16935).
2) Formamidopyrimidine nucleoside triphosphate => 2,5-Diaminopyrimidine nucleoside triphosphate. Formamidopyrimidine nucleoside triphosphate + H2O <=> 2,5-Diaminopyrimidine nucleoside triphosphate + Formate (R05046, EC 3.5.4.16). Catalysed by GTP cyclohydrolase IA: folE.
3) 2,5-Diaminopyrimidine nucleoside triphosphate <=> 2,5-Diamino-6-(5'-triphosphoryl-3',4'-trihydroxy-2'-oxopentyl)-amino-4-oxopyrimidine (R05048, EC 3.5.4.16). Catalysed by GTP cyclohydrolase IA: folE.
4) 2,5-Diamino-6-(5'-triphosphoryl-3',4'-trihydroxy-2'-oxopentyl)-amino-4-oxopyrimidine => 7,8-Dihydroneopterin 3'-triphosphate. 7,8-Dihydroneopterin 3'-triphosphate + H2O <=> 2,5-Diamino-6-(5'-triphosphoryl-3',4'-trihydroxy-2'-oxopentyl)-amino-4-oxopyrimidine (R04639, EC 3.5.4.16). Catalysed by GTP cyclohydrolase IA: folE.
5) 7,8-Dihydroneopterin 3'-triphosphate => Dihydroneopterin phosphate. 7,8-Dihydroneopterin 3'-triphosphate + H2O <=> Dihydroneopterin phosphate + Diphosphate (R04638, EC 3.6.1.67). Catalysed by dihydroneopterin triphosphate diphosphatase: GT360_21410.
6) Dihydroneopterin phosphate => 7,8-Dihydroneopterin. Reaction R04621. No gene is listed for this step.
- Alternative to steps 5-6: 7,8-Dihydroneopterin 3'-triphosphate => 7,8-Dihydroneopterin. 7,8-Dihydroneopterin 3'-triphosphate + 3 H2O <=> 7,8-Dihydroneopterin + 3 Orthophosphate (R04620, EC 3.1.3.1). Catalysed by alkaline phosphatase: GT360_06575.
7) 7,8-Dihydroneopterin => 6-(Hydroxymethyl)-7,8-dihydropterin. 7,8-Dihydroneopterin <=> Glycolaldehyde + 6-(Hydroxymethyl)-7,8-dihydropterin (R03504, EC 4.1.2.25). Catalysed by 7,8-dihydroneopterin aldolase/epimerase/oxygenase: folB (GT360_12385).
8) 6-(Hydroxymethyl)-7,8-dihydropterin => 6-Hydroxymethyl-7,8-dihydropterin diphosphate. ATP + 6-(Hydroxymethyl)-7,8-dihydropterin <=> AMP + 6-Hydroxymethyl-7,8-dihydropterin diphosphate (R03503, EC 2.7.6.3). Catalysed by 2-amino-4-hydroxy-6-hydroxymethyldihydropteridine diphosphokinase: folK (GT360_12025), folK (GT360_12380), folK (GT360_15900).
9) From the product of step 7: 6-(Hydroxymethyl)-7,8-dihydropterin => Dihydropteroate. 6-(Hydroxymethyl)-7,8-dihydropterin + 4-Aminobenzoate <=> Dihydropteroate + H2O (R03066, EC 2.5.1.15). Catalysed by dihydropteroate synthase: folP (GT360_11805).
10) From the product of step 8: 6-Hydroxymethyl-7,8-dihydropterin diphosphate => Dihydropteroate. 6-Hydroxymethyl-7,8-dihydropterin diphosphate + 4-Aminobenzoate <=> Diphosphate + Dihydropteroate (R03067, EC 2.5.1.15). Catalysed by dihydropteroate synthase: folP.
11) Dihydropteroate => Dihydrofolate. ATP + Dihydropteroate + L-Glutamate <=> ADP + Orthophosphate + Dihydrofolate (R02237, EC 6.3.2.12, 6.3.2.17). Catalysed by dihydrofolate synthase / folylpolyglutamate synthase: folC (GT360_04560).
12) Dihydrofolate <=> Tetrahydrofolate. Tetrahydrofolate + NAD+ <=> Dihydrofolate + NADH + H+ (R00936, EC 1.5.1.3). Catalysed by dihydrofolate reductase: folA (GT360_02265). Alternatively: Tetrahydrofolate + NADP+ <=> Dihydrofolate + NADPH + H+ (R00939, EC 1.5.1.3). Catalysed by dihydrofolate reductase: folA.

## Thiamine biosynthesis, prokaryotes, AIR (+ DXP/tyrosine) => TMP/TPP (module M00127, complete in this genome)
1) Sulfur-carrier protein => Adenylyl-[sulfur-carrier protein]. Sulfur-carrier protein + ATP <=> Adenylyl-[sulfur-carrier protein] + Diphosphate (R07459, EC 2.7.7.73). Catalysed by sulfur carrier protein ThiS adenylyltransferase: GT360_14475.
2) Adenylyl-[sulfur-carrier protein] => Thiocarboxy-[sulfur-carrier protein]. [Enzyme]-S-sulfanylcysteine + Adenylyl-[sulfur-carrier protein] + Reduced acceptor <=> AMP + Thiocarboxy-[sulfur-carrier protein] + [Enzyme]-cysteine + Acceptor (R07461, EC 2.8.1.4). Catalysed by tRNA uracil 4-sulfurtransferase: thiI (GT360_03735).
3) New starting compound: L-Tyrosine => Iminoglycine. L-Tyrosine + S-Adenosyl-L-methionine + Reduced acceptor <=> Iminoglycine + 4-Cresol + 5'-Deoxyadenosine + L-Methionine + Acceptor (R10246, EC 4.1.99.19). Catalysed by 2-iminoacetate synthase: thiH (GT360_14460).
4) 1-Deoxy-D-xylulose 5-phosphate + Iminoglycine + Thiocarboxy-[sulfur-carrier protein] => 2-[(2R,5Z)-2-Carboxy-4-methylthiazol-5(2H)-ylidene]ethyl phosphate. 1-Deoxy-D-xylulose 5-phosphate + Iminoglycine + Thiocarboxy-[sulfur-carrier protein] <=> 2-[(2R,5Z)-2-Carboxy-4-methylthiazol-5(2H)-ylidene]ethyl phosphate + Sulfur-carrier protein + 2 H2O (R10247, EC 2.8.1.10). Catalysed by thiazole synthase: GT360_14465.
5) 2-[(2R,5Z)-2-Carboxy-4-methylthiazol-5(2H)-ylidene]ethyl phosphate => 2-(2-Carboxy-4-methylthiazol-5-yl)ethyl phosphate. Reaction R09977. No gene is listed for this step.
6) New starting compound: Aminoimidazole ribotide => 4-Amino-2-methyl-5-(phosphooxymethyl)pyrimidine. Aminoimidazole ribotide + S-Adenosyl-L-methionine <=> 4-Amino-2-methyl-5-(phosphooxymethyl)pyrimidine + 5'-Deoxyadenosine + L-Methionine + Formate + CO (R03472, EC 4.1.99.17). Catalysed by phosphomethylpyrimidine synthase: thiC (GT360_14485).
7) 4-Amino-2-methyl-5-(phosphooxymethyl)pyrimidine => 4-Amino-5-hydroxymethyl-2-methylpyrimidine diphosphate. ATP + 4-Amino-2-methyl-5-(phosphooxymethyl)pyrimidine <=> ADP + 4-Amino-5-hydroxymethyl-2-methylpyrimidine diphosphate (R04509, EC 2.7.4.7). Catalysed by hydroxymethylpyrimidine/phosphomethylpyrimidine kinase: thiD (GT360_09540).
8) 4-Amino-5-hydroxymethyl-2-methylpyrimidine diphosphate + 2-(2-Carboxy-4-methylthiazol-5-yl)ethyl phosphate => Thiamin monophosphate. 4-Amino-5-hydroxymethyl-2-methylpyrimidine diphosphate + 2-(2-Carboxy-4-methylthiazol-5-yl)ethyl phosphate <=> Thiamin monophosphate + Diphosphate + CO2 (R10712, EC 2.5.1.3). Catalysed by thiamine-phosphate pyrophosphorylase: thiE (GT360_09510), GT360_14480.
9) Thiamin monophosphate => Thiamin diphosphate. ATP + Thiamin monophosphate <=> ADP + Thiamin diphosphate (R00617, EC 2.7.4.16). Catalysed by thiamine-monophosphate kinase: thiL (GT360_10935).

## Ubiquinone biosynthesis, O2-independent, prokaryotes, chorismate (+ polyprenyl-PP) => ubiquinol (module M00989, complete in this genome)
1) Chorismate <=> 4-Hydroxybenzoate. Reaction R01302 (GT360_00915), as in step 1 of module M00117.
2) 4-Hydroxybenzoate + all-trans-Polyprenyl diphosphate => 4-Hydroxy-3-polyprenylbenzoate. Reaction R05000 (GT360_00920), as in step 2 of module M00117.
3) 4-Hydroxy-3-polyprenylbenzoate => 2-Polyprenylphenol. Reaction R04985 (ubiD, GT360_01900), as in step 3 of module M00117.
4) 2-Polyprenylphenol => 2-Polyprenyl-6-hydroxyphenol. 2-Polyprenylphenol + Prephenate + Acceptor <=> 2-Polyprenyl-6-hydroxyphenol + Phenylpyruvate + CO2 + Reduced acceptor (R13439, EC 1.97.1.15). Catalysed by 2-(all-trans-polyprenyl)phenol 6-hydroxylase (prephenate) UbiU: GT360_11545; 2-(all-trans-polyprenyl)phenol 6-hydroxylase (prephenate) UbiV: GT360_11550.
5) 2-Polyprenyl-6-hydroxyphenol => 2-Polyprenyl-6-methoxyphenol. Reaction R08769 (ubiG), as in step 5 of module M00117.
6) 2-Polyprenyl-6-methoxyphenol => 2-Methoxy-6-all-trans-polyprenyl-1,4-benzoquinol. 2-Polyprenyl-6-methoxyphenol + Prephenate + Acceptor <=> 2-Methoxy-6-all-trans-polyprenyl-1,4-benzoquinol + Phenylpyruvate + CO2 + Reduced acceptor (R13440, EC 1.97.1.15). Catalysed by 2-(all-trans-polyprenyl)phenol 6-hydroxylase (prephenate) UbiU: GT360_11545; 2-(all-trans-polyprenyl)phenol 6-hydroxylase (prephenate) UbiV: GT360_11550.
7) 2-Methoxy-6-all-trans-polyprenyl-1,4-benzoquinol => 5-Methoxy-2-methyl-3-(all-trans-polyprenyl)benzene-1,4-diol. Reaction R09737 (ubiE), as in step 7 of module M00117.
8) 5-Methoxy-2-methyl-3-(all-trans-polyprenyl)benzene-1,4-diol => 3-Demethylubiquinol. 5-Methoxy-2-methyl-3-(all-trans-polyprenyl)benzene-1,4-diol + Prephenate + Acceptor <=> 3-Demethylubiquinol + Phenylpyruvate + CO2 + Reduced acceptor (R13441, EC 1.97.1.15). Catalysed by 2-(all-trans-polyprenyl)phenol 6-hydroxylase (prephenate) UbiU: GT360_11545; 2-(all-trans-polyprenyl)phenol 6-hydroxylase (prephenate) UbiV: GT360_11550.
9) 3-Demethylubiquinol => Ubiquinol. Reaction R12657 (ubiG), as in step 9 of module M00117.

## Pyridoxal phosphate biosynthesis, erythrose-4P => pyridoxal-P (module M00124, complete in this genome)
1) D-Erythrose 4-phosphate <=> 4-Phospho-D-erythronate. D-Erythrose 4-phosphate + NAD+ + H2O <=> 4-Phospho-D-erythronate + NADH + H+ (R01825, EC 1.2.1.72). Catalysed by D-erythrose 4-phosphate dehydrogenase: GT360_12560.
2) 4-Phospho-D-erythronate <=> 2-Oxo-3-hydroxy-4-phosphobutanoate. 4-Phospho-D-erythronate + NAD+ <=> 2-Oxo-3-hydroxy-4-phosphobutanoate + NADH + H+ (R04210, EC 1.1.1.290). Catalysed by erythronate-4-phosphate dehydrogenase: GT360_04535.
3) 2-Oxo-3-hydroxy-4-phosphobutanoate <=> O-Phospho-4-hydroxy-L-threonine. O-Phospho-4-hydroxy-L-threonine + 2-Oxoglutarate <=> 2-Oxo-3-hydroxy-4-phosphobutanoate + L-Glutamate (R05085, EC 2.6.1.52). Catalysed by phosphoserine aminotransferase: serC (GT360_09185).
4) O-Phospho-4-hydroxy-L-threonine => 2-Amino-3-oxo-4-phosphonooxybutyrate. O-Phospho-4-hydroxy-L-threonine + NAD+ <=> 2-Amino-3-oxo-4-phosphonooxybutyrate + NADH + H+ (R05681, EC 1.1.1.262). Catalysed by 4-hydroxythreonine-4-phosphate dehydrogenase: pdxA (GT360_02290).
5) 2-Amino-3-oxo-4-phosphonooxybutyrate => 3-Amino-2-oxopropyl phosphate. 2-Amino-3-oxo-4-phosphonooxybutyrate <=> 3-Amino-2-oxopropyl phosphate + CO2 (R07406, EC 1.1.1.262). Catalysed by 4-hydroxythreonine-4-phosphate dehydrogenase: pdxA.
